Metabolic pathways - Rhizobium sp. S41 (part 2 of 9)
KEGG pathway rhv01100
Organism: Rhizobium sp. S41 (Prokaryotes > Bacteria > Alphaproteobacteria > Rhizobium)
Derived from the reference map by orthology, which does not show that the pathway is active here.

[Lysine biosynthesis, succinyl-DAP pathway, aspartate => lysine (module M00016, complete in this genome)]
9. meso-2,6-Diaminoheptanedioate <=> L-Lysine. meso-2,6-Diaminoheptanedioate <=> L-Lysine + CO2 (R00451, EC 4.1.1.20). Catalysed by diaminopimelate decarboxylase: BA939_02995, BA939_24085.

[Deoxyribonucleotide biosynthesis, ADP/GDP/CDP/UDP => dATP/dGTP/dCTP/dUTP (module M00053, complete in this genome)]
1. ADP <=> dADP. dADP + Thioredoxin disulfide + H2O <=> Thioredoxin + ADP (R02017, EC 1.17.4.1). Catalysed by ribonucleoside-diphosphate reductase alpha chain: BA939_03340, BA939_09080; ribonucleoside-diphosphate reductase beta chain: BA939_09085.
2. dADP <=> dATP. ATP + dADP <=> ADP + dATP (R01137, EC 2.7.4.6). Catalysed by nucleoside-diphosphate kinase: BA939_00485.
3. New starting compound: GDP <=> dGDP. dGDP + Thioredoxin disulfide + H2O <=> GDP + Thioredoxin (R02019, EC 1.17.4.1). Catalysed by ribonucleoside-diphosphate reductase alpha chain: BA939_03340, BA939_09080; ribonucleoside-diphosphate reductase beta chain: BA939_09085.
4. dGDP <=> dGTP. ATP + dGDP <=> ADP + dGTP (R01857, EC 2.7.4.6). Catalysed by nucleoside-diphosphate kinase: BA939_00485.
5. New starting compound: CDP <=> dCDP. dCDP + Thioredoxin disulfide + H2O <=> Thioredoxin + CDP (R02024, EC 1.17.4.1). Catalysed by ribonucleoside-diphosphate reductase alpha chain: BA939_03340, BA939_09080; ribonucleoside-diphosphate reductase beta chain: BA939_09085.
6. dCDP <=> dCTP. ATP + dCDP <=> ADP + dCTP (R02326, EC 2.7.4.6). Catalysed by nucleoside-diphosphate kinase: BA939_00485.
7. New starting compound: UDP <=> dUDP. dUDP + Thioredoxin disulfide + H2O <=> Thioredoxin + UDP (R02018, EC 1.17.4.1). Catalysed by ribonucleoside-diphosphate reductase alpha chain: BA939_03340, BA939_09080; ribonucleoside-diphosphate reductase beta chain: BA939_09085.
8. dUDP <=> dUTP. ATP + dUDP <=> ADP + dUTP (R02331, EC 2.7.4.6). Catalysed by nucleoside-diphosphate kinase: BA939_00485.

[PreQ1 biosynthesis, GTP => 7-Aminomethyl-7-deazaguanine (module M00988, complete in this genome)]
1. GTP <=> Formamidopyrimidine nucleoside triphosphate. GTP + H2O <=> Formamidopyrimidine nucleoside triphosphate (R00428, EC 3.5.4.16). Catalysed by GTP cyclohydrolase IA: BA939_03430.
2. Formamidopyrimidine nucleoside triphosphate <=> 2,5-Diaminopyrimidine nucleoside triphosphate. Formamidopyrimidine nucleoside triphosphate + H2O <=> 2,5-Diaminopyrimidine nucleoside triphosphate + Formate (R05046, EC 3.5.4.16). Catalysed by GTP cyclohydrolase IA: BA939_03430.
3. 2,5-Diaminopyrimidine nucleoside triphosphate <=> 2,5-Diamino-6-(5'-triphosphoryl-3',4'-trihydroxy-2'-oxopentyl)-amino-4-oxopyrimidine (R05048, EC 3.5.4.16). Catalysed by GTP cyclohydrolase IA: BA939_03430.
4. 2,5-Diamino-6-(5'-triphosphoryl-3',4'-trihydroxy-2'-oxopentyl)-amino-4-oxopyrimidine <=> 7,8-Dihydroneopterin 3'-triphosphate. 7,8-Dihydroneopterin 3'-triphosphate + H2O <=> 2,5-Diamino-6-(5'-triphosphoryl-3',4'-trihydroxy-2'-oxopentyl)-amino-4-oxopyrimidine (R04639, EC 3.5.4.16). Catalysed by GTP cyclohydrolase IA: BA939_03430.
5. 7,8-Dihydroneopterin 3'-triphosphate <=> 6-Carboxy-5,6,7,8-tetrahydropterin. 7,8-Dihydroneopterin 3'-triphosphate + H2O <=> 6-Carboxy-5,6,7,8-tetrahydropterin + Acetaldehyde + Triphosphate (R09959, EC 4.1.2.50). Catalysed by 6-pyruvoyltetrahydropterin/6-carboxytetrahydropterin synthase: BA939_18685.
6. 6-Carboxy-5,6,7,8-tetrahydropterin <=> 7-Carboxy-7-carbaguanine. 6-Carboxy-5,6,7,8-tetrahydropterin <=> 7-Carboxy-7-carbaguanine + Ammonia (R10002, EC 4.3.99.3). Catalysed by 7-carboxy-7-deazaguanine synthase: BA939_18680.
7. 7-Carboxy-7-carbaguanine <=> 7-Cyano-7-carbaguanine. 2 ATP + Ammonia + 7-Carboxy-7-carbaguanine <=> 2 AMP + 2 Diphosphate + 7-Cyano-7-carbaguanine (R09978, EC 6.3.4.20). Catalysed by 7-cyano-7-deazaguanine synthase: BA939_18690.
8. 7-Cyano-7-carbaguanine <=> 7-Aminomethyl-7-carbaguanine. 7-Aminomethyl-7-carbaguanine + 2 NADP+ <=> 7-Cyano-7-carbaguanine + 2 NADPH + 2 H+ (R07605, EC 1.7.1.13). Catalysed by 7-cyano-7-deazaguanine reductase: BA939_05790.

[Shikimate pathway, phosphoenolpyruvate + erythrose-4P => chorismate (module M00022, complete in this genome)]
1. Phosphoenolpyruvate + D-Erythrose 4-phosphate <=> 2-Dehydro-3-deoxy-D-arabino-heptonate 7-phosphate. Phosphoenolpyruvate + D-Erythrose 4-phosphate + H2O <=> 2-Dehydro-3-deoxy-D-arabino-heptonate 7-phosphate + Orthophosphate (R01826, EC 2.5.1.54). Catalysed by 3-deoxy-7-phosphoheptulonate synthase: BA939_02705.
2. 2-Dehydro-3-deoxy-D-arabino-heptonate 7-phosphate <=> 3-Dehydroquinate. 2-Dehydro-3-deoxy-D-arabino-heptonate 7-phosphate <=> 3-Dehydroquinate + Orthophosphate (R03083, EC 4.2.3.4). Catalysed by 3-dehydroquinate synthase: BA939_23960.
3. 3-Dehydroquinate <=> 3-Dehydroshikimate. 3-Dehydroquinate <=> 3-Dehydroshikimate + H2O (R03084, EC 4.2.1.10). Catalysed by 3-dehydroquinate dehydratase II: BA939_01440, BA939_25905.
4. 3-Dehydroshikimate <=> Shikimate. Shikimate + NADP+ <=> 3-Dehydroshikimate + NADPH + H+ (R02413, EC 1.1.1.25). Catalysed by shikimate dehydrogenase: BA939_08760.
5. Shikimate <=> Shikimate 3-phosphate. ATP + Shikimate <=> ADP + Shikimate 3-phosphate (R02412, EC 2.7.1.71). Catalysed by shikimate kinase: BA939_23955.
6. Shikimate 3-phosphate <=> 5-O-(1-Carboxyvinyl)-3-phosphoshikimate. Phosphoenolpyruvate + Shikimate 3-phosphate <=> Orthophosphate + 5-O-(1-Carboxyvinyl)-3-phosphoshikimate (R03460, EC 2.5.1.19). Catalysed by 3-phosphoshikimate 1-carboxyvinyltransferase: BA939_12135.
7. 5-O-(1-Carboxyvinyl)-3-phosphoshikimate <=> Chorismate. 5-O-(1-Carboxyvinyl)-3-phosphoshikimate <=> Chorismate + Orthophosphate (R01714, EC 4.2.3.5). Catalysed by chorismate synthase: BA939_12705.

[UDP-MurNAc biosynthesis, Fru-6P => UDP-MurNAc (module M00995, complete in this genome)]
1. D-Fructose 6-phosphate <=> D-Glucosamine 6-phosphate. L-Glutamine + D-Fructose 6-phosphate <=> L-Glutamate + D-Glucosamine 6-phosphate (R00768, EC 2.6.1.16). Catalysed by glutamine---fructose-6-phosphate transaminase (isomerizing): BA939_03610, BA939_07635.
2. D-Glucosamine 6-phosphate <=> alpha-D-Glucosamine 1-phosphate. alpha-D-Glucosamine 1-phosphate <=> D-Glucosamine 6-phosphate (R02060, EC 5.4.2.10). Catalysed by phosphoglucosamine mutase: BA939_23475.
3. alpha-D-Glucosamine 1-phosphate <=> N-Acetyl-alpha-D-glucosamine 1-phosphate. Acetyl-CoA + alpha-D-Glucosamine 1-phosphate <=> CoA + N-Acetyl-alpha-D-glucosamine 1-phosphate (R05332, EC 2.3.1.157). Catalysed by bifunctional UDP-N-acetylglucosamine pyrophosphorylase / glucosamine-1-phosphate N-acetyltransferase: BA939_03615.
4. N-Acetyl-alpha-D-glucosamine 1-phosphate <=> UDP-N-acetyl-alpha-D-glucosamine. UTP + N-Acetyl-alpha-D-glucosamine 1-phosphate <=> Diphosphate + UDP-N-acetyl-alpha-D-glucosamine (R00416, EC 2.7.7.23). Catalysed by bifunctional UDP-N-acetylglucosamine pyrophosphorylase / glucosamine-1-phosphate N-acetyltransferase: BA939_03615.
5. UDP-N-acetyl-alpha-D-glucosamine <=> UDP-N-acetyl-3-(1-carboxyvinyl)-D-glucosamine. Phosphoenolpyruvate + UDP-N-acetyl-alpha-D-glucosamine <=> UDP-N-acetyl-3-(1-carboxyvinyl)-D-glucosamine + Orthophosphate (R00660, EC 2.5.1.7). Catalysed by UDP-N-acetylglucosamine 1-carboxyvinyltransferase: BA939_11270.
6. UDP-N-acetyl-3-(1-carboxyvinyl)-D-glucosamine <=> UDP-N-acetylmuramate. UDP-N-acetylmuramate + NAD+ <=> UDP-N-acetyl-3-(1-carboxyvinyl)-D-glucosamine + NADH + H+ (R03191, EC 1.3.1.98). Catalysed by UDP-N-acetylmuramate dehydrogenase: BA939_04950. Alternatively: UDP-N-acetylmuramate + NADP+ <=> UDP-N-acetyl-3-(1-carboxyvinyl)-D-glucosamine + NADPH + H+ (R03192, EC 1.3.1.98). Catalysed by UDP-N-acetylmuramate dehydrogenase: BA939_04950.

[Tryptophan biosynthesis, chorismate => tryptophan (module M00023, complete in this genome)]
1. Chorismate <=> Anthranilate. Chorismate + Ammonia <=> Anthranilate + Pyruvate + H2O (R00985, EC 4.1.3.27). Catalysed by anthranilate synthase: BA939_05870. Alternatively: Chorismate + L-Glutamine <=> Anthranilate + Pyruvate + L-Glutamate (R00986, EC 4.1.3.27). Catalysed by anthranilate synthase: BA939_05870.
2. Anthranilate <=> N-(5-Phospho-D-ribosyl)anthranilate. N-(5-Phospho-D-ribosyl)anthranilate + Diphosphate <=> Anthranilate + 5-Phospho-alpha-D-ribose 1-diphosphate (R01073, EC 2.4.2.18). Catalysed by anthranilate phosphoribosyltransferase: BA939_03045.
3. N-(5-Phospho-D-ribosyl)anthranilate <=> 1-(2-Carboxyphenylamino)-1-deoxy-D-ribulose 5-phosphate (R03509, EC 5.3.1.24). Catalysed by phosphoribosylanthranilate isomerase: BA939_08830.
4. 1-(2-Carboxyphenylamino)-1-deoxy-D-ribulose 5-phosphate <=> Indoleglycerol phosphate. 1-(2-Carboxyphenylamino)-1-deoxy-D-ribulose 5-phosphate <=> Indoleglycerol phosphate + CO2 + H2O (R03508, EC 4.1.1.48). Catalysed by indole-3-glycerol phosphate synthase: BA939_03050.
5. Indoleglycerol phosphate <=> L-Tryptophan. L-Serine + Indoleglycerol phosphate <=> L-Tryptophan + D-Glyceraldehyde 3-phosphate + H2O (R02722, EC 4.2.1.20). Catalysed by tryptophan synthase alpha chain: BA939_08840; tryptophan synthase beta chain: BA939_08835.

[Ornithine biosynthesis, glutamate => ornithine (module M00028, complete in this genome)]
1. L-Glutamate <=> N-Acetyl-L-glutamate. Acetyl-CoA + L-Glutamate <=> CoA + N-Acetyl-L-glutamate (R00259, EC 2.3.1.1). Catalysed by glutamate N-acetyltransferase / amino-acid N-acetyltransferase: BA939_24455.
2. N-Acetyl-L-glutamate <=> N-Acetyl-L-glutamate 5-phosphate. ATP + N-Acetyl-L-glutamate <=> ADP + N-Acetyl-L-glutamate 5-phosphate (R02649, EC 2.7.2.8). Catalysed by acetylglutamate kinase: BA939_10575.
3. N-Acetyl-L-glutamate 5-phosphate <=> N-Acetyl-L-glutamate 5-semialdehyde. N-Acetyl-L-glutamate 5-semialdehyde + Orthophosphate + NADP+ <=> N-Acetyl-L-glutamate 5-phosphate + NADPH + H+ (R03443, EC 1.2.1.38). Catalysed by N-acetyl-gamma-glutamyl-phosphate reductase: BA939_01040.
4. N-Acetyl-L-glutamate 5-semialdehyde <=> N-Acetylornithine. N-Acetylornithine + 2-Oxoglutarate <=> N-Acetyl-L-glutamate 5-semialdehyde + L-Glutamate (R02283, EC 2.6.1.11). Catalysed by acetylornithine/N-succinyldiaminopimelate aminotransferase: BA939_10805.
5. N-Acetylornithine <=> L-Ornithine. N-Acetylornithine + H2O <=> Acetate + L-Ornithine (R00669, EC 3.5.1.16). Catalysed by acetylornithine deacetylase: BA939_19045. Alternatively: N-Acetylornithine + L-Glutamate <=> L-Ornithine + N-Acetyl-L-glutamate (R02282, EC 2.3.1.35). Catalysed by glutamate N-acetyltransferase / amino-acid N-acetyltransferase: BA939_24455.

[Glyoxylate cycle (module M00012, complete in this genome)]
1. Acetyl-CoA + Oxaloacetate <=> Citrate. Reaction R00351 (BA939_01715), as in step 1 of module M00009.
2. Citrate <=> cis-Aconitate. Reaction R01325 (BA939_26665, BA939_08020), as in step 2 of module M00009.
3. cis-Aconitate <=> Isocitrate. Reaction R01900 (BA939_26665, BA939_08020), as in step 2 of module M00009.
4. Isocitrate <=> Glyoxylate. Isocitrate <=> Succinate + Glyoxylate (R00479, EC 4.1.3.1). Catalysed by isocitrate/methylisocitrate lyase: BA939_11905.
5. Acetyl-CoA + Glyoxylate <=> (S)-Malate. (S)-Malate + CoA <=> Acetyl-CoA + H2O + Glyoxylate (R00472, EC 2.3.3.9). Catalysed by malate synthase: BA939_08980.
6. (S)-Malate <=> Oxaloacetate. Reaction R00342 (BA939_07790), as in step 10 of module M00009.

[Glycolysis, core module involving three-carbon compounds (module M00002, complete in this genome)]
1. Glycerone phosphate <=> D-Glyceraldehyde 3-phosphate. D-Glyceraldehyde 3-phosphate <=> Glycerone phosphate (R01015, EC 5.3.1.1). Catalysed by triosephosphate isomerase (TIM): BA939_02760.
2. D-Glyceraldehyde 3-phosphate <=> 3-Phospho-D-glyceroyl phosphate. D-Glyceraldehyde 3-phosphate + Orthophosphate + NAD+ <=> 3-Phospho-D-glyceroyl phosphate + NADH + H+ (R01061, EC 1.2.1.12). Catalysed by glyceraldehyde 3-phosphate dehydrogenase (phosphorylating): BA939_23335.
3. 3-Phospho-D-glyceroyl phosphate <=> 3-Phospho-D-glycerate. ATP + 3-Phospho-D-glycerate <=> ADP + 3-Phospho-D-glyceroyl phosphate (R01512, EC 2.7.2.3). Catalysed by phosphoglycerate kinase: BA939_23325.
4. 3-Phospho-D-glycerate <=> 2-Phospho-D-glycerate. 2-Phospho-D-glycerate <=> 3-Phospho-D-glycerate (R01518, EC 5.4.2.11, 5.4.2.12). Catalysed by 2,3-bisphosphoglycerate-independent phosphoglycerate mutase: BA939_24675; 2,3-bisphosphoglycerate-dependent phosphoglycerate mutase: BA939_06135.
5. 2-Phospho-D-glycerate <=> Phosphoenolpyruvate. 2-Phospho-D-glycerate <=> Phosphoenolpyruvate + H2O (R00658, EC 4.2.1.11). Catalysed by enolase 1/2/3: BA939_01745.
6. Phosphoenolpyruvate <=> Pyruvate. ATP + Pyruvate <=> ADP + Phosphoenolpyruvate (R00200, EC 2.7.1.40). Catalysed by pyruvate kinase: BA939_23205.

[Threonine biosynthesis, aspartate => homoserine => threonine (module M00018, complete in this genome)]
1. L-Aspartate <=> 4-Phospho-L-aspartate. Reaction R00480 (BA939_20260), as in step 1 of module M00016.
2. 4-Phospho-L-aspartate <=> L-Aspartate 4-semialdehyde. Reaction R02291 (BA939_06890), as in step 2 of module M00016.
3. L-Aspartate 4-semialdehyde <=> L-Homoserine. L-Homoserine + NAD+ <=> L-Aspartate 4-semialdehyde + NADH + H+ (R01773, EC 1.1.1.3). Catalysed by homoserine dehydrogenase: BA939_02605. Alternatively: L-Homoserine + NADP+ <=> L-Aspartate 4-semialdehyde + NADPH + H+ (R01775, EC 1.1.1.3). Catalysed by homoserine dehydrogenase: BA939_02605.
4. L-Homoserine <=> O-Phospho-L-homoserine. ATP + L-Homoserine <=> ADP + O-Phospho-L-homoserine (R01771, EC 2.7.1.39). Catalysed by homoserine kinase type II: BA939_12810.
5. O-Phospho-L-homoserine <=> L-Threonine. O-Phospho-L-homoserine + H2O <=> L-Threonine + Orthophosphate (R01466, EC 4.2.3.1). Catalysed by threonine synthase: BA939_12865.

[Pyrimidine deoxyribonucleotide biosynthesis, UDP => dTTP (module M00938, complete in this genome)]
1. UDP <=> dUDP. Reaction R02018 (BA939_03340, BA939_09080, BA939_09085), as in step 7 of module M00053.
2. dUDP <=> dUTP. Reaction R02331 (BA939_00485), as in step 8 of module M00053.
3. dUTP <=> dUMP. dUTP + H2O <=> dUMP + Diphosphate (R02100, EC 3.6.1.23). Catalysed by dUTP diphosphatase: BA939_10250.
4. dUMP <=> dTMP. dUMP + 5,10-Methylenetetrahydrofolate <=> Dihydrofolate + dTMP (R02101, EC 2.1.1.45). Catalysed by thymidylate synthase: BA939_04750.
5. dTMP <=> dTDP. ATP + dTMP <=> ADP + dTDP (R02094, EC 2.7.4.9). Catalysed by dTMP kinase: BA939_02210.
6. dTDP <=> dTTP. ATP + dTDP <=> ADP + dTTP (R02093, EC 2.7.4.6). Catalysed by nucleoside-diphosphate kinase: BA939_00485.

[Betaine degradation, bacteria, betaine => pyruvate (module M00975, complete in this genome)]
1. Betaine <=> N,N-Dimethylglycine. Betaine + NADH + H+ + Oxygen <=> N,N-Dimethylglycine + NAD+ + Formaldehyde + H2O (R13016, EC 1.14.13.251). Catalysed by glycine betaine monooxygenase A: BA939_12575; glycine betaine monooxygenase B: BA939_12580.
2. N,N-Dimethylglycine <=> Sarcosine. N,N-Dimethylglycine + Tetrahydrofolate + Electron-transferring flavoprotein <=> Sarcosine + 5,10-Methylenetetrahydrofolate + Reduced electron-transferring flavoprotein (R01565, EC 1.5.8.4). Catalysed by dimethylglycine dehydrogenase: BA939_02800.
3. Sarcosine <=> Glycine. Sarcosine + H2O + Oxygen <=> Glycine + Formaldehyde + Hydrogen peroxide (R00610, EC 1.5.3.1). Catalysed by sarcosine oxidase, subunit alpha: BA939_20750, BA939_25090; sarcosine oxidase, subunit beta: BA939_20765, BA939_25080; sarcosine oxidase, subunit delta: BA939_20755, BA939_25085; sarcosine oxidase, subunit gamma: BA939_20745, BA939_25095. Alternatively: Sarcosine + Tetrahydrofolate + Oxygen <=> Glycine + 5,10-Methylenetetrahydrofolate + Hydrogen peroxide (R12967, EC 1.5.3.24). Catalysed by sarcosine oxidase, subunit alpha: BA939_20750, BA939_25090; sarcosine oxidase, subunit beta: BA939_20765, BA939_25080; sarcosine oxidase, subunit delta: BA939_20755, BA939_25085; sarcosine oxidase, subunit gamma: BA939_20745, BA939_25095.
4. Glycine <=> L-Serine. 5,10-Methylenetetrahydrofolate + Glycine + H2O <=> Tetrahydrofolate + L-Serine (R00945, EC 2.1.2.1). Catalysed by glycine hydroxymethyltransferase: glyA (BA939_00705).
5. L-Serine <=> Pyruvate. L-Serine <=> Pyruvate + Ammonia (R00220, EC 4.3.1.17, 4.3.1.19). Catalysed by L-serine dehydratase: BA939_03475; threonine dehydratase: BA939_00850, BA939_08250, BA939_21225.

[Adenine ribonucleotide degradation, AMP => Urate (module M00958, complete in this genome)]
1. AMP <=> IMP. Reaction R00181. No gene is listed for this step.
2. IMP <=> Inosine. IMP + H2O <=> Inosine + Orthophosphate (R01126, EC 3.1.3.5). Catalysed by 5'/3'-nucleotidase: BA939_03120; 5'-nucleotidase / UDP-sugar diphosphatase: BA939_23165.
3. From the substrate of step 1: AMP <=> Adenosine. AMP + H2O <=> Adenosine + Orthophosphate (R00183, EC 3.1.3.5). Catalysed by 5'/3'-nucleotidase: BA939_03120; 5'-nucleotidase / UDP-sugar diphosphatase: BA939_23165.
4. Adenosine <=> Inosine. Adenosine + H2O <=> Inosine + Ammonia (R01560, EC 3.5.4.4). Catalysed by adenosine deaminase: BA939_09420; purine-nucleoside/S-methyl-5'-thioadenosine phosphorylase / adenosine deaminase: BA939_05490.
5. Inosine <=> Hypoxanthine. Inosine + Orthophosphate <=> Hypoxanthine + alpha-D-Ribose 1-phosphate (R01863, EC 2.4.2.1). Catalysed by purine-nucleoside phosphorylase: BA939_09395; purine-nucleoside/S-methyl-5'-thioadenosine phosphorylase / adenosine deaminase: BA939_05490.
6. Hypoxanthine <=> Xanthine. Hypoxanthine + NAD+ + H2O <=> Xanthine + NADH + H+ (R01768, EC 1.17.1.4). Catalysed by xanthine dehydrogenase YagR molybdenum-binding subunit: BA939_22560, BA939_22760; xanthine dehydrogenase YagS FAD-binding subunit: BA939_22555, BA939_22765; xanthine dehydrogenase small subunit: BA939_05965; xanthine dehydrogenase large subunit: BA939_05970; xanthine dehydrogenase YagT iron-sulfur-binding subunit: BA939_22550, BA939_22770.
7. Xanthine <=> Urate. Xanthine + NAD+ + H2O <=> Urate + NADH + H+ (R02103, EC 1.17.1.4). Catalysed by xanthine dehydrogenase YagR molybdenum-binding subunit: BA939_22560, BA939_22760; xanthine dehydrogenase YagS FAD-binding subunit: BA939_22555, BA939_22765; xanthine dehydrogenase small subunit: BA939_05965; xanthine dehydrogenase large subunit: BA939_05970; xanthine dehydrogenase YagT iron-sulfur-binding subunit: BA939_22550, BA939_22770.

[Guanine ribonucleotide biosynthesis, IMP => GDP,GTP (module M00050, complete in this genome)]
1. IMP <=> Xanthosine 5'-phosphate. IMP + NAD+ + H2O <=> Xanthosine 5'-phosphate + NADH + H+ (R01130, EC 1.1.1.205). Catalysed by IMP dehydrogenase: BA939_12050.
2. Xanthosine 5'-phosphate <=> GMP. ATP + Xanthosine 5'-phosphate + Ammonia <=> AMP + Diphosphate + GMP (R01230, EC 6.3.5.2). Catalysed by GMP synthase (glutamine-hydrolysing): BA939_07875, BA939_10090. Alternatively: ATP + Xanthosine 5'-phosphate + L-Glutamine + H2O <=> AMP + Diphosphate + GMP + L-Glutamate (R01231, EC 6.3.5.2). Catalysed by GMP synthase (glutamine-hydrolysing): BA939_07875, BA939_10090.
3. GMP <=> GDP. ATP + GMP <=> ADP + GDP (R00332, EC 2.7.4.8). Catalysed by guanylate kinase: BA939_00385.
4. GDP <=> GTP. ATP + GDP <=> ADP + GTP (R00330, EC 2.7.4.6). Catalysed by nucleoside-diphosphate kinase: BA939_00485.

[Pyrimidine ribonucleotide biosynthesis, UMP => UDP/UTP,CDP/CTP (module M00052, complete in this genome)]
1. UMP <=> UDP. ATP + UMP <=> ADP + UDP (R00158, EC 2.7.4.22). Catalysed by uridylate kinase: BA939_01660.
2. UDP <=> UTP. ATP + UDP <=> ADP + UTP (R00156, EC 2.7.4.6). Catalysed by nucleoside-diphosphate kinase: BA939_00485.
3. UTP <=> CTP. ATP + UTP + Ammonia <=> ADP + Orthophosphate + CTP (R00571, EC 6.3.4.2). Catalysed by CTP synthase: BA939_02750. Alternatively: ATP + UTP + L-Glutamine + H2O <=> ADP + Orthophosphate + CTP + L-Glutamate (R00573, EC 6.3.4.2). Catalysed by CTP synthase: BA939_02750.
4. CTP <=> CDP. ATP + CDP <=> ADP + CTP (R00570, EC 2.7.4.6). Catalysed by nucleoside-diphosphate kinase: BA939_00485.

[Histidine degradation, histidine => N-formiminoglutamate => glutamate (module M00045, complete in this genome)]
1. L-Histidine <=> Urocanate. L-Histidine <=> Urocanate + Ammonia (R01168, EC 4.3.1.3). Catalysed by histidine ammonia-lyase: BA939_19345, BA939_21830.
2. Urocanate <=> 4-Imidazolone-5-propanoate. 4-Imidazolone-5-propanoate <=> Urocanate + H2O (R02914, EC 4.2.1.49). Catalysed by urocanate hydratase: BA939_21820.
3. 4-Imidazolone-5-propanoate <=> N-Formimino-L-glutamate. 4-Imidazolone-5-propanoate + H2O <=> N-Formimino-L-glutamate (R02288, EC 3.5.2.7). Catalysed by imidazolonepropionase: BA939_21835.
4. N-Formimino-L-glutamate <=> N-Formyl-L-glutamate. N-Formimino-L-glutamate + H2O <=> N-Formyl-L-glutamate + Ammonia (R02286, EC 3.5.3.13). Catalysed by formimidoylglutamate deiminase: BA939_21840.
5. N-Formyl-L-glutamate <=> L-Glutamate. N-Formyl-L-glutamate + H2O <=> Formate + L-Glutamate (R00525, EC 3.5.1.68). Catalysed by N-formylglutamate deformylase: BA939_21825.

[NAD biosynthesis, aspartate => quinolinate => NAD (module M00115, complete in this genome)]
1. L-Aspartate <=> Iminoaspartate. L-Aspartate + Oxygen <=> Iminoaspartate + Hydrogen peroxide (R00481, EC 1.4.3.16). Catalysed by L-aspartate oxidase: BA939_20615.
2. Iminoaspartate <=> Quinolinate. Quinolinate + 2 H2O + Orthophosphate <=> Iminoaspartate + Glycerone phosphate (R04292, EC 2.5.1.72). Catalysed by quinolinate synthase: BA939_20610.
3. Quinolinate <=> Nicotinate D-ribonucleotide. Nicotinate D-ribonucleotide + Diphosphate + CO2 <=> Quinolinate + 5-Phospho-alpha-D-ribose 1-diphosphate (R03348, EC 2.4.2.19). Catalysed by nicotinate-nucleotide pyrophosphorylase (carboxylating): BA939_20620.
4. Nicotinate D-ribonucleotide <=> Deamino-NAD+. ATP + Nicotinate D-ribonucleotide <=> Diphosphate + Deamino-NAD+ (R03005, EC 2.7.7.18). Catalysed by nicotinate-nucleotide adenylyltransferase: BA939_08465.
5. Deamino-NAD+ <=> NAD+. ATP + Deamino-NAD+ + Ammonia <=> AMP + Diphosphate + NAD+ (R00189, EC 6.3.1.5). Catalysed by NAD+ synthase: BA939_02900.

[Coenzyme A biosynthesis, pantothenate => CoA (module M00120, complete in this genome)]
1. Pantothenate <=> D-4'-Phosphopantothenate. ATP + Pantothenate <=> ADP + D-4'-Phosphopantothenate (R03018, EC 2.7.1.33). Catalysed by type I pantothenate kinase: BA939_08930.
2. D-4'-Phosphopantothenate <=> (R)-4'-Phosphopantothenoyl-L-cysteine. CTP + D-4'-Phosphopantothenate + L-Cysteine <=> CMP + Diphosphate + (R)-4'-Phosphopantothenoyl-L-cysteine (R04231, EC 6.3.2.5). Catalysed by phosphopantothenoylcysteine decarboxylase / phosphopantothenate---cysteine ligase: BA939_10260.
3. (R)-4'-Phosphopantothenoyl-L-cysteine <=> Pantetheine 4'-phosphate. (R)-4'-Phosphopantothenoyl-L-cysteine <=> Pantetheine 4'-phosphate + CO2 (R03269, EC 4.1.1.36). Catalysed by phosphopantothenoylcysteine decarboxylase / phosphopantothenate---cysteine ligase: BA939_10260.
4. Pantetheine 4'-phosphate <=> Dephospho-CoA. ATP + Pantetheine 4'-phosphate <=> Diphosphate + Dephospho-CoA (R03035, EC 2.7.7.3). Catalysed by pantetheine-phosphate adenylyltransferase: BA939_03025.
5. Dephospho-CoA <=> CoA. ATP + Dephospho-CoA <=> ADP + CoA (R00130, EC 2.7.1.24). Catalysed by dephospho-CoA kinase: BA939_08765.

[Biotin biosynthesis, pimeloyl-ACP/CoA => biotin (module M00123, complete in this genome)]
1. Pimeloyl-[acyl-carrier protein] <=> 8-Amino-7-oxononanoate. Pimeloyl-[acyl-carrier protein] + L-Alanine <=> 8-Amino-7-oxononanoate + Acyl-carrier protein + CO2 (R10124, EC 2.3.1.47). Catalysed by 8-amino-7-oxononanoate synthase: BA939_15975, BA939_21085.
2. New starting compound: Pimeloyl-CoA <=> 8-Amino-7-oxononanoate. Pimeloyl-CoA + L-Alanine <=> 8-Amino-7-oxononanoate + CoA + CO2 (R03210, EC 2.3.1.47). Catalysed by 8-amino-7-oxononanoate synthase: BA939_15975, BA939_21085.
3. 8-Amino-7-oxononanoate <=> 7,8-Diaminononanoate. S-Adenosyl-L-methionine + 8-Amino-7-oxononanoate <=> S-Adenosyl-4-methylthio-2-oxobutanoate + 7,8-Diaminononanoate (R03231, EC 2.6.1.62). Catalysed by adenosylmethionine---8-amino-7-oxononanoate aminotransferase: BA939_21075.
4. 7,8-Diaminononanoate <=> Dethiobiotin. ATP + 7,8-Diaminononanoate + CO2 <=> ADP + Orthophosphate + Dethiobiotin (R03182, EC 6.3.3.3). Catalysed by dethiobiotin synthetase: BA939_21080.
5. Dethiobiotin <=> Biotin. Dethiobiotin + Sulfur donor + 2 S-Adenosyl-L-methionine + 2 e- + 2 H+ <=> Biotin + 2 L-Methionine + 2 5'-Deoxyadenosine (R01078, EC 2.8.1.6). Catalysed by biotin synthase: BA939_21090.

[Galactonate degradation, De Ley-Doudoroff pathway, galactonate => glycerate-3P (module M00552, complete in this genome)]
1. D-Galactonate <=> 2-Dehydro-3-deoxy-D-galactonate. D-Galactonate <=> 2-Dehydro-3-deoxy-D-galactonate + H2O (R03033, EC 4.2.1.6). Catalysed by galactonate dehydratase: BA939_10040, BA939_17255.
2. 2-Dehydro-3-deoxy-D-galactonate <=> 2-Dehydro-3-deoxy-6-phospho-D-galactonate. ATP + 2-Dehydro-3-deoxy-D-galactonate <=> ADP + 2-Dehydro-3-deoxy-6-phospho-D-galactonate (R03387, EC 2.7.1.58). Catalysed by 2-dehydro-3-deoxygalactonokinase: BA939_12470, BA939_19270.
3. 2-Dehydro-3-deoxy-6-phospho-D-galactonate <=> D-Glyceraldehyde 3-phosphate. 2-Dehydro-3-deoxy-6-phospho-D-galactonate <=> Pyruvate + D-Glyceraldehyde 3-phosphate (R01064, EC 4.1.2.21). Catalysed by 2-dehydro-3-deoxyphosphogalactonate aldolase: BA939_12465.
4. D-Glyceraldehyde 3-phosphate <=> 3-Phospho-D-glyceroyl phosphate. Reaction R01061 (BA939_23335), as in step 2 of module M00002.
5. 3-Phospho-D-glyceroyl phosphate <=> 3-Phospho-D-glycerate. Reaction R01512 (BA939_23325), as in step 3 of module M00002.

[Molybdenum cofactor biosynthesis, GTP => molybdenum cofactor (module M00880, complete in this genome)]
1. GTP <=> (8S)-3',8-Cyclo-7,8-dihydroguanosine 5'-triphosphate. GTP + S-Adenosyl-L-methionine + Reduced acceptor <=> (8S)-3',8-Cyclo-7,8-dihydroguanosine 5'-triphosphate + 5'-Deoxyadenosine + L-Methionine + Acceptor (R09394, EC 4.1.99.22). Catalysed by GTP 3',8-cyclase: BA939_03085.
2. (8S)-3',8-Cyclo-7,8-dihydroguanosine 5'-triphosphate <=> Precursor Z. (8S)-3',8-Cyclo-7,8-dihydroguanosine 5'-triphosphate + H2O <=> Precursor Z + Diphosphate (R11372, EC 4.6.1.17). Catalysed by cyclic pyranopterin monophosphate synthase: BA939_03055.
3. Precursor Z <=> Molybdopterin. Precursor Z + 2 Thiocarboxy-[sulfur-carrier protein] <=> Molybdopterin + 2 Sulfur-carrier protein (R09395, EC 2.8.1.12). Catalysed by molybdopterin synthase catalytic subunit: BA939_00505.
4. Molybdopterin <=> Adenylated molybdopterin. ATP + Molybdopterin <=> Diphosphate + Adenylated molybdopterin (R09726, EC 2.7.7.75). Catalysed by molybdopterin adenylyltransferase: BA939_12075.
5. Adenylated molybdopterin <=> Molybdoenzyme molybdenum cofactor. Adenylated molybdopterin + Molybdate <=> Molybdoenzyme molybdenum cofactor + AMP + H2O (R09735, EC 2.10.1.1). Catalysed by molybdopterin molybdotransferase: BA939_03060.

[Pyrimidine degradation, uracil => 3-hydroxypropanoate (module M00939, complete in this genome)]
1. Uracil <=> (Z)-3-Ureidoacrylate peracid. Uracil + Reduced FMN + Oxygen <=> (Z)-3-Ureidoacrylate peracid + FMN (R09936, EC 1.14.99.46). Catalysed by pyrimidine oxygenase: BA939_06935; flavin reductase: BA939_06910.
2. (Z)-3-Ureidoacrylate peracid <=> (Z)-3-Peroxyaminoacrylate. (Z)-3-Ureidoacrylate peracid + H2O <=> (Z)-3-Peroxyaminoacrylate + Carbamate (R09947, EC 3.5.1.110). Catalysed by ureidoacrylate peracid hydrolase: BA939_06930.
3. (Z)-3-Peroxyaminoacrylate <=> Aminoacrylate (R09982). Catalysed by aminoacrylate peracid reductase: BA939_06925.
4. Aminoacrylate <=> 3-Oxopropanoate. Aminoacrylate + H2O <=> 3-Oxopropanoate + Ammonia (R09983, EC 3.5.1.-). Catalysed by aminoacrylate hydrolase: BA939_06920.
5. 3-Oxopropanoate <=> 3-Hydroxypropanoate. 3-Hydroxypropanoate + NADP+ <=> 3-Oxopropanoate + NADPH + H+ (R09289, EC 1.1.1.-). Catalysed by 3-hydroxypropanoate dehydrogenase: BA939_06915.

[Adenine ribonucleotide biosynthesis, IMP => ADP,ATP (module M00049, complete in this genome)]
1. IMP <=> N6-(1,2-Dicarboxyethyl)-AMP. GTP + IMP + L-Aspartate <=> GDP + Orthophosphate + N6-(1,2-Dicarboxyethyl)-AMP (R01135, EC 6.3.4.4). Catalysed by adenylosuccinate synthase: BA939_06660.
2. N6-(1,2-Dicarboxyethyl)-AMP <=> AMP. N6-(1,2-Dicarboxyethyl)-AMP <=> Fumarate + AMP (R01083, EC 4.3.2.2). Catalysed by adenylosuccinate lyase: BA939_03870.
3. AMP <=> ADP. ATP + AMP <=> 2 ADP (R00127, EC 2.7.4.3). Catalysed by adenylate kinase: BA939_04245.
4. ADP <=> ATP. ATP + NDP <=> ADP + Nucleoside triphosphate (R00331, EC 2.7.4.6). Catalysed by nucleoside-diphosphate kinase: BA939_00485.

[Entner-Doudoroff pathway, glucose-6P => glyceraldehyde-3P + pyruvate (module M00008, complete in this genome)]
1. beta-D-Glucose 6-phosphate <=> D-Glucono-1,5-lactone 6-phosphate. Reaction R02736 (BA939_11865), as in step 1 of module M00004.
2. D-Glucono-1,5-lactone 6-phosphate <=> 6-Phospho-D-gluconate. Reaction R02035 (BA939_11860), as in step 2 of module M00004.
3. 6-Phospho-D-gluconate <=> 2-Dehydro-3-deoxy-6-phospho-D-gluconate. 6-Phospho-D-gluconate <=> 2-Dehydro-3-deoxy-6-phospho-D-gluconate + H2O (R02036, EC 4.2.1.12). Catalysed by phosphogluconate dehydratase: BA939_11855.
4. 2-Dehydro-3-deoxy-6-phospho-D-gluconate <=> D-Glyceraldehyde 3-phosphate + Pyruvate (R05605, EC 4.1.2.14). Catalysed by 2-dehydro-3-deoxyphosphogluconate aldolase / (4S)-4-hydroxy-2-oxoglutarate aldolase: BA939_25720.

[Glycine cleavage system (module M00621, complete in this genome)]
1. Glycine + Lipoylprotein <=> [Protein]-S8-aminomethyldihydrolipoyllysine + CO2 (R03425, EC 1.4.4.2). Catalysed by glycine cleavage system P protein (glycine dehydrogenase): BA939_02340.
2. [Protein]-S8-aminomethyldihydrolipoyllysine + Tetrahydrofolate <=> Dihydrolipoylprotein + 5,10-Methylenetetrahydrofolate + Ammonia (R04125, EC 2.1.2.10). Catalysed by glycine cleavage system T protein (aminomethyltransferase): gcvT (BA939_02330).
3. Dihydrolipoylprotein <=> Lipoylprotein. Dihydrolipoylprotein + NAD+ <=> Lipoylprotein + NADH + H+ (R03815, EC 1.8.1.4). Catalysed by dihydrolipoyl dehydrogenase: BA939_01775, BA939_07755.
4. From the substrate of step 2: Glycine + Tetrahydrofolate <=> Ammonia + 5,10-Methylenetetrahydrofolate. Glycine + Tetrahydrofolate + NAD+ <=> 5,10-Methylenetetrahydrofolate + Ammonia + CO2 + NADH + H+ (R01221, EC 1.4.1.27). Catalysed by glycine cleavage system P protein (glycine dehydrogenase): BA939_02340; dihydrolipoyl dehydrogenase: BA939_01775, BA939_07755; glycine cleavage system T protein (aminomethyltransferase): gcvT; glycine cleavage system H protein: BA939_02335.
